Gut microbiome atlas model msp_0133: Chloroalkane and chloroalkene degradation
Organism: Coprococcus sp. 2789STDY5608819 / [Clostridium] sp. CAG:264 (metagenomic species pangenome msp_0133)
6 reactions.
The model file names no subsystems; reactions are grouped by the subsystem or pathway that their identifiers have in BiGG, VMH, KEGG or MetaCyc, so a group may be only a fragment of its pathway.

1. Chloroacetaldehyde:NAD+ oxidoreductase (rxn03598), EC 1.2.1.3
   H2O + NAD + 2-Chloroethanal → NADH + 2 H+ + Chloroacetic acid  (cytosol)

2. rxn06926, EC 1.18.6.1
   H2O + ATP + H+ + Ethyne + Reducedferredoxin ⇌ ADP + Phosphate + Ethylene + Oxidizedferredoxin  (cytosol)

3. trans-3-Chloro-2-propene-1-ol:NAD+ oxidoreductase (rxn14054), EC 1.1.1.1
   NAD + trans-3-Chloro-2-propene-1-ol ⇌ NADH + H+ + 3-Chloroallyl aldehyde  (cytosol)

4. rxn03552, EC 1.2.1.3
   H2O + 3-Chloroallyl aldehyde → 3 H+ + trans-3-Chloroacrylic acid  (cytosol)

5. cis-3-Chloro-2-propene-1-ol:NAD+ oxidoreductase (rxn14089), EC 1.1.1.1
   NAD + cis-3-Chloro-2-propene-1-ol ⇌ NADH + H+ + cis-3-Chloroallyl aldehyde  (cytosol)

6. rxn06890, EC 1.2.1.3
   H2O + cis-3-Chloroallyl aldehyde → 3 H+ + cis-3-Chloroacrylic acid  (cytosol)